1261065.4 (emmamglass/bacterialvaginosis_interactions): Sphingolipid metabolism
Organism: Gardnerella vaginalis JCP8070
6 reactions and 4 genes.
The model file names no subsystems; reactions are grouped by the subsystem or pathway that their identifiers have in BiGG, VMH, KEGG or MetaCyc, so a group may be only a fragment of its pathway.
The model names genes by KEGG entries, such as lrs:PX52LOC_03356. These are probably homologs, not this organism's own genes.

- LacCer + H2O <-> alpha-D-Galactose + Glucocerebroside in the cytosol. R06099 (EC 3.2.1.23), encoded by lrs:PX52LOC_03356.
- Sulfatide + H2O <-> Sulfate + H+ + Cerebroside in the cytosol. Sulfatide sulfohydrolase (EC 3.1.6.1, 3.1.6.8), encoded by vir:X953_15095.
- Cerebroside + 5-acetamido-3,5-dideoxy-D-glycero-beta-D-galacto-non-2-ulopyranosonate <-> GM4 + H2O in the cytosol. Acylneuraminyl hydrolase (EC 3.2.1.18), encoded by bbi:BBIF_1734 or gvh:HMPREF9231_0063.
- L-Serine + H+ + Palmitoyl-CoA <-> 3-Dehydrosphinganine + CoA + CO2 in the cytosol. Palmitoyl-CoA:L-serine C-palmitoyltransferase (decarboxylating) (EC 2.3.1.50), no gene assigned.
- NADP + Sphinganine <-> NADPH + H+ + 3-Dehydrosphinganine in the cytosol. Sphinganine:NADP+ 3-oxidoreductase (EC 1.1.1.102), no gene assigned.
- Sphinganine + ATP <-> Sphinganine 1-phosphate + ADP + H+ in the cytosol. ATP:sphinganine 1-phosphotransferase (EC 2.7.1.91), no gene assigned.